Peptidoglycan biosynthesis - Rhizobium rhizogenes K599
KEGG pathway aro00550
Organism: Rhizobium rhizogenes K599 (Prokaryotes > Bacteria > Alphaproteobacteria > Rhizobium)
Projected from a reference pathway through KEGG orthologs, so not all of it need apply to this organism.
Class: Metabolism > Glycan biosynthesis and metabolism

Peptidoglycan is a macromolecule made of long aminosugar strands cross-linked by short peptides. It forms the cell wall in bacteria surrounding the cytoplasmic membrane. The glycan strands are typically comprised of repeating N-acetylglucosamine (GlcNAc) and N-acetylmuramic acid (MurNAc) disaccharides. Each MurNAc is linked to a peptide of three to five amino acid residues. Disaccharide subunits are first assembled on the cytoplasmic side of the bacterial membrane on a polyisoprenoid anchor (lipid I and II). Polymerization of disaccharide subunits by transglycosylases and cross-linking of glycan strands by transpeptidases occur on the other side of the membrane. Bacterial cell wall biosynthesis inhibitors form a major class of antibiotics.

Reactions
* UDP-N-acetyl-alpha-D-glucosamine => UDP-N-acetyl-3-(1-carboxyvinyl)-D-glucosamine. Phosphoenolpyruvate + UDP-N-acetyl-alpha-D-glucosamine <=> UDP-N-acetyl-3-(1-carboxyvinyl)-D-glucosamine + Orthophosphate (R00660, EC 2.5.1.7). Catalysed by UDP-N-acetylglucosamine 1-carboxyvinyltransferase: murA (B0909_10940).
* UDP-N-acetyl-3-(1-carboxyvinyl)-D-glucosamine => UDP-N-acetylmuramate. UDP-N-acetylmuramate + NAD+ <=> UDP-N-acetyl-3-(1-carboxyvinyl)-D-glucosamine + NADH + H+ (R03191, EC 1.3.1.98). Catalysed by UDP-N-acetylmuramate dehydrogenase: B0909_02610.
* UDP-N-acetylmuramate => UDP-N-acetylmuramoyl-L-alanine. ATP + UDP-N-acetylmuramate + L-Alanine <=> ADP + Orthophosphate + UDP-N-acetylmuramoyl-L-alanine (R03193, EC 6.3.2.8). Catalysed by UDP-N-acetylmuramate--alanine ligase: B0909_02605.
* UDP-N-acetylmuramoyl-L-alanine => UDP-N-acetylmuramoyl-L-alanyl-D-glutamate. ATP + UDP-N-acetylmuramoyl-L-alanine + D-Glutamate <=> ADP + Orthophosphate + UDP-N-acetylmuramoyl-L-alanyl-D-glutamate (R02783, EC 6.3.2.9). Catalysed by UDP-N-acetylmuramoylalanine--D-glutamate ligase: B0909_02590.
* UDP-N-acetylmuramoyl-L-alanyl-gamma-D-glutamyl-L-lysine + D-Alanyl-D-alanine => UDPMurNAc(oyl-L-Ala-D-gamma-Glu-L-Lys-D-Ala-D-Ala). ATP + UDP-N-acetylmuramoyl-L-alanyl-gamma-D-glutamyl-L-lysine + D-Alanyl-D-alanine <=> ADP + Orthophosphate + UDPMurNAc(oyl-L-Ala-D-gamma-Glu-L-Lys-D-Ala-D-Ala) (R04573, EC 6.3.2.10). Catalysed by UDP-N-acetylmuramoyl-tripeptide--D-alanyl-D-alanine ligase: B0909_02580.
* UDPMurNAc(oyl-L-Ala-D-gamma-Glu-L-Lys-D-Ala-D-Ala) + di-trans,poly-cis-Undecaprenyl phosphate => MurAc(oyl-L-Ala-D-gamma-Glu-L-Lys-D-Ala-D-Ala)-diphospho-undecaprenol. UDPMurNAc(oyl-L-Ala-D-gamma-Glu-L-Lys-D-Ala-D-Ala) + di-trans,poly-cis-Undecaprenyl phosphate <=> UMP + MurAc(oyl-L-Ala-D-gamma-Glu-L-Lys-D-Ala-D-Ala)-diphospho-undecaprenol (R05629, EC 2.7.8.13). Catalysed by phospho-N-acetylmuramoyl-pentapeptide-transferase: B0909_02585.
* MurAc(oyl-L-Ala-D-gamma-Glu-L-Lys-D-Ala-D-Ala)-diphospho-undecaprenol => Undecaprenyl-diphospho-N-acetylmuramoyl-(N-acetylglucosamine)-L-alanyl-gamma-D-glutamyl-L-lysyl-D-alanyl-D-alanine. MurAc(oyl-L-Ala-D-gamma-Glu-L-Lys-D-Ala-D-Ala)-diphospho-undecaprenol + UDP-N-acetyl-alpha-D-glucosamine <=> Undecaprenyl-diphospho-N-acetylmuramoyl-(N-acetylglucosamine)-L-alanyl-gamma-D-glutamyl-L-lysyl-D-alanyl-D-alanine + UDP (R05662, EC 2.4.1.227). Catalysed by UDP-N-acetylglucosamine--N-acetylmuramyl-(pentapeptide) pyrophosphoryl-undecaprenol N-acetylglucosamine transferase: murG (B0909_02600).
* UDP-N-acetylmuramoyl-L-alanyl-D-glutamate => UDP-N-acetylmuramoyl-L-alanyl-gamma-D-glutamyl-meso-2,6-diaminopimelate. ATP + UDP-N-acetylmuramoyl-L-alanyl-D-glutamate + meso-2,6-Diaminoheptanedioate <=> ADP + Orthophosphate + UDP-N-acetylmuramoyl-L-alanyl-gamma-D-glutamyl-meso-2,6-diaminopimelate (R02788, EC 6.3.2.13). Catalysed by UDP-N-acetylmuramoyl-L-alanyl-D-glutamate--2,6-diaminopimelate ligase: B0909_02575.
* UDP-N-acetylmuramoyl-L-alanyl-gamma-D-glutamyl-meso-2,6-diaminopimelate + D-Alanyl-D-alanine => UDP-N-acetylmuramoyl-L-alanyl-D-glutamyl-6-carboxy-L-lysyl-D-alanyl-D-alanine. ATP + UDP-N-acetylmuramoyl-L-alanyl-gamma-D-glutamyl-meso-2,6-diaminopimelate + D-Alanyl-D-alanine <=> ADP + Orthophosphate + UDP-N-acetylmuramoyl-L-alanyl-D-glutamyl-6-carboxy-L-lysyl-D-alanyl-D-alanine (R04617, EC 6.3.2.10). Catalysed by UDP-N-acetylmuramoyl-tripeptide--D-alanyl-D-alanine ligase: B0909_02580.
* UDP-N-acetylmuramoyl-L-alanyl-D-glutamyl-6-carboxy-L-lysyl-D-alanyl-D-alanine + di-trans,poly-cis-Undecaprenyl phosphate => Undecaprenyl-diphospho-N-acetylmuramoyl-L-alanyl-D-glutamyl-meso-2,6-diaminopimeloyl-D-alanyl-D-alanine. UDP-N-acetylmuramoyl-L-alanyl-D-glutamyl-6-carboxy-L-lysyl-D-alanyl-D-alanine + di-trans,poly-cis-Undecaprenyl phosphate <=> UMP + Undecaprenyl-diphospho-N-acetylmuramoyl-L-alanyl-D-glutamyl-meso-2,6-diaminopimeloyl-D-alanyl-D-alanine (R05630, EC 2.7.8.13). Catalysed by phospho-N-acetylmuramoyl-pentapeptide-transferase: B0909_02585.
* Undecaprenyl-diphospho-N-acetylmuramoyl-L-alanyl-D-glutamyl-meso-2,6-diaminopimeloyl-D-alanyl-D-alanine => Undecaprenyl-diphospho-N-acetylmuramoyl-(N-acetylglucosamine)-L-alanyl-D-glutamyl-meso-2,6-diaminopimeloyl-D-alanyl-D-alanine. Undecaprenyl-diphospho-N-acetylmuramoyl-L-alanyl-D-glutamyl-meso-2,6-diaminopimeloyl-D-alanyl-D-alanine + UDP-N-acetyl-alpha-D-glucosamine <=> Undecaprenyl-diphospho-N-acetylmuramoyl-(N-acetylglucosamine)-L-alanyl-D-glutamyl-meso-2,6-diaminopimeloyl-D-alanyl-D-alanine + UDP (R05032, EC 2.4.1.227). Catalysed by UDP-N-acetylglucosamine--N-acetylmuramyl-(pentapeptide) pyrophosphoryl-undecaprenol N-acetylglucosamine transferase: murG.
* UDP-N-acetyl-3-(1-carboxyvinyl)-D-glucosamine => UDP-N-acetylmuramate. UDP-N-acetylmuramate + NADP+ <=> UDP-N-acetyl-3-(1-carboxyvinyl)-D-glucosamine + NADPH + H+ (R03192, EC 1.3.1.98). Catalysed by UDP-N-acetylmuramate dehydrogenase: B0909_02610.
* D-Alanine <=> D-Alanyl-D-alanine. ATP + 2 D-Alanine <=> ADP + Orthophosphate + D-Alanyl-D-alanine (R01150, EC 6.3.2.4). Catalysed by D-alanine-D-alanine ligase: B0909_02625.
* trans,trans-Farnesyl diphosphate => di-trans,poly-cis-Undecaprenyl diphosphate. trans,trans-Farnesyl diphosphate + 8 Isopentenyl diphosphate <=> di-trans,poly-cis-Undecaprenyl diphosphate + 8 Diphosphate (R06447, EC 2.5.1.31). Catalysed by undecaprenyl diphosphate synthase: B0909_06510.
* di-trans,poly-cis-Undecaprenyl diphosphate => di-trans,poly-cis-Undecaprenyl phosphate. di-trans,poly-cis-Undecaprenyl diphosphate + H2O <=> di-trans,poly-cis-Undecaprenyl phosphate + Orthophosphate (R05627, EC 3.6.1.27). Catalysed by undecaprenyl-diphosphatase: B0909_08380, B0909_11995.

Other genes on the map
* B0909_25645: monofunctional biosynthetic peptidoglycan transglycosylase [K03814; EC 2.4.99.28]
* B0909_12975: penicillin-binding protein [K05366; EC 2.4.99.28, 3.4.16.4]
* B0909_08780: penicillin-binding protein [K05366; EC 2.4.99.28, 3.4.16.4]
* B0909_06690: penicillin-binding protein 1A [K05366; EC 2.4.99.28, 3.4.16.4]
* pbpC (B0909_20105): penicillin-binding protein 1C [K05367; EC 2.4.99.28]
* B0909_08050: penicillin-binding protein 2 [K03587; EC 3.4.16.4]
* B0909_02570: penicillin-binding protein 2 [K03587; EC 3.4.16.4]
* B0909_01455: peptidase M15 [K07258; EC 3.4.16.4]
* B0909_06040: D-alanyl-D-alanine carboxypeptidase [K07258; EC 3.4.16.4]
